157 (SBRG/bigg_models): Exchange and demand reactions
Organism: an organism or community that the file does not name
343 reactions.

Boundary reactions, extracellular, leaves the system: Cys-Gly; Choline; N,N'-diacetylchitobiose; Citrate; Chloramphenicol; CMP; methanesulfonate; Nitrous oxide; Nicotinate; NMN; Nitric oxide; Nitrite; Nitrate; Xanthosine 5'-phosphate; Biotin; Butyrate (n-C4:0); Xanthosine; butanesulfonate; Cobinamide; Cob(I)alamin; Cadmium; (R)-Propane-1,2-diol; (S)-Propane-1,2-diol; 1,4-alpha-D-glucan; 1,5-Diaminopentane; 2',3'-Cyclic AMP; 2',3'-Cyclic CMP; 2',3'-Cyclic GMP; 2',3'-Cyclic UMP; 2,3-diaminopropionate; meso-2,6-Diaminoheptanedioate; 2-Dehydro-3-deoxy-D-gluconate; 3,4-Dihydroxyphenylacetaldehyde; 3'-AMP; 3'-cmp; 3'-GMP; 3-hydroxycinnamic acid; 3-Hydroxypropanoate; 3-(3-hydroxy-phenyl)propionate; 3'-UMP; 4-Aminobutanoate; 4-Hydroxyphenylacetaldehyde; 5-Dehydro-D-gluconate; 5-Methylthio-D-ribose; L-alanine-D-glutamate; L-alanine-D-glutamate-meso-2,6-diaminoheptanedioate; L-alanine-D-glutamate-meso-2,6-diaminoheptanedioate-D-alanine; L-alanine-L-glutamate; Acetate; Acetoacetate; Acetaldehyde; N-Acetyl-D-galactosamine; N-Acetyl-D-galactosamine 1-phosphate; N-Acetyl-D-glucosamine; N-Acetyl-D-glucosamine 1-phosphate; N-Acetyl-D-mannosamine; N-Acetylmuramate; N-Acetylneuraminate; 4-Amino-4-deoxy-L-arabinose modified core oligosaccharide lipid A; O-Acetyl-L-serine; Adenine; Adenosine; Adenosylcobalamin; silver; Agmatine; 2-Oxoglutarate; beta-Alanine; D-Alanine; L-Alanine; D-Alanyl-D-alanine; D-Allose; Allantoin; AMP; N-Acetyl-D-glucosamine(anhydrous)N-Acetylmuramic acid; L-Arabinose; Arbutin; aerobactin minus Fe3; Aerobactin; L-Arginine; L-Ascorbate; L-Asparagine; arsenite; L-Aspartate; core oligosaccharide lipid A; core oligosaccharide lipid A diphosphate; coprogen; coprogen unloaded (no Fe(III)); L-Carnitine; D-Carnitine; Cytosine; Cu+; Hydrogen cyanide; Cyanate; D-Cysteine; L-Cysteine; Cytidine; Deoxyadenosine; dAMP; Decanoate (n-C10:0); dCMP; Deoxycytidine; Dodecanoate (n-C12:0); dGMP; Deoxyguanosine; Dihydroxyacetone; dIMP; Deoxyinosine; Dimethyl sulfide; Dimethyl sulfoxide; Dopamine; doxorubicin; dTMP; dUMP; Deoxyuridine; (enterobacterial common antigen)x4 core oligosaccharide lipid A; phosphoethanolamine KDO(2)-lipid (A); Enterochelin; Ethanolamine; ethanesulfonate; Ethanol; D-Fructose 6-phosphate; Formaldehyde; Fe(III)dicitrate; ferric 2,3-dihydroxybenzoylserine; Fe(III)hydroxamate; Fe(III)hydoxamate, unloaded; Ferrichrome; Ferrichrome minus Fe(III); Fe-enterobactin; ferroxamine; ferroxamine minus Fe(3); Formate; D-Fructose; fructoselysine; D-Fructuronate; L-Fucose; Fumarate; fusidic acid; D-Glucose 1-phosphate; sn-Glycero-3-phosphocholine; sn-Glycero-3-phosphoethanolamine; Glycerophosphoglycerol; sn-Glycero-3-phospho-1-inositol; Glycerophosphoserine; D-Glucose 6-phosphate; D-Galactose; beta D-Galactose; alpha-D-Galactose 1-phosphate; D-Galactarate; D-Galactonate.

Boundary reactions, extracellular, leaves the system: L-Galactonate; Galactitol; D-Galacturonate; D-Glucosamine; D-Glucosamine 6-phosphate; gamma-butyrobetaine; GDP; D-Gluconate; D-Glucarate; D-Glucuronate; D-Glucuronate 1-phosphate; L-Glutamine; L-Glutamate; Glycine; D-Glyceraldehyde; Glycine betaine; Glycerol; (R)-Glycerate; Glycerol 2-phosphate; Glycerol 3-phosphate; Glycolate; GMP; Guanosine; Oxidized glutathione; Reduced glutathione; GTP; Guanine; H2; Hydrogen peroxide; Hydrogen sulfide; hepta-acylated core oligosaccharide lipid A (E. coli); hepta-acylated KDO(2)-lipid (A); Hexadecanoate (n-C16:0); Hexadecenoate (n-C16:1); Hg2+; L-Histidine; L-Homoserine; Hexanoate (n-C6:0); Hypoxanthine; L-Idonate; L-Isoleucine; IMP; Indole; myo-Inositol; Inosine; Isethionic acid; KDO(2)-lipid IV(A); D-Lactate; L-Lactate; Lactose; L-Leucine; KDO(2)-lipid (A); cold adapted KDO(2)-lipid (A); Lipoate; L-Lysine; L-Lyxose; D-Malate; L-Malate; Maltose; Maltohexaose; Maltopentaose; Maltotriose; Maltotetraose; D-Mannose; D-Mannose 6-phosphate; 2(alpha-D-Mannosyl)-D-glycerate; Melibiose; Methanol; D-Methionine; L-Methionine; L-methionine-R-sulfoxide; L-Methionine Sulfoxide; minocycline; myo-Inositol hexakisphosphate; S-Methyl-L-methionine; D-Mannitol; novobiocin; (O16 antigen)x4 core oligosaccharide lipid A; Superoxide anion; octadecanoate (n-C18:0); octadecenoate (n-C18:1); octanoate (n-C8:0); Ornithine; Orotate; Phenylacetaldehyde; Phenethylamine; L-Phenylalanine; Protoheme; (R)-Pantothenate; Propionate (n-C3:0); Propanal; Phenylpropanoate; Phosphonate; L-Proline; L-Prolinylglycine; psicoselysine; O-Phospho-L-serine; Putrescine; Pyridoxamine; Pyridoxal; Pyridoxine; Pyruvate; Quinate; alpha-D-Ribose 5-phosphate; rifampin; D-Ribose; L-Rhamnose; D-Sorbitol; D-Serine; L-Serine; Shikimate; sulfur dioxide; Sulfite; Spermidine; Succinate; Sucrose; sulfoacetate; D-tartrate; L-tartrate; Taurine; Thiocyanate; Thiamin; L-Threonine; L-Threonine O-3-phosphate; Thymine; Thymidine; trimethylamine; Trimethylamine N-oxide; Trehalose; L-Tryptophan; Thiosulfate; tetradecanoate (n-C14:0); tetradecenoate (n-C14:1); tetracycline; Tyramine; L-Tyrosine; Phosphotyrosine; UDP-N-acetyl-D-glucosamine; UDP-N-acetyl-D-galactosamine; UDPglucose; UDPgalactose; UDP-D-glucuronate; UMP; Uracil; Urea; Uridine; L-Valine; Xanthine; D-Xylose; L-Xylulose.

Boundary reactions, extracellular, leaves the system: 3 Hydroxyphenylacetic acid; O6 antigen x4 core oligosaccharide lipid A; 3 Nitrotyramine; 6 Aminopenicillanic acid; 4 Hydroxyphenylacetic acid; Penicillin G; Phenylacetic acid; Salicin; D Galactosamine; Raffinose; D-Arabinose; 4-Hydroxyphenylacetate.

Boundary reactions, extracellular, both ways: Chloride; CO2; Sodium; Ammonium; nickel; Calcium; Co2+; Cu2+; Fe2+; Fe3+; D-Glucose; H+; H2O; potassium; magnesium; Mn2+; Molybdate; O2; Phosphate; Selenate; selenite; Sulfate; tungstate; Zinc.

Boundary reactions, cytosol, leaves the system: p-Cresol; 5'-deoxyribose; Aminoacetaldehyde; S-Adenosyl-4-methylthio-2-oxobutanoate; (2R,4S)-2-methyl-2,3,3,4-tetrahydroxytetrahydrofuran; Oxamate.

Boundary reactions, periplasm, leaves the system: 2 3 2'3' Tetrakis beta hydroxymyristoyl D glucosaminyl 1 6 beta D glucosamine 1 4' bisphosphate.